Threonine and Lysine Metabolism in Corynebacterium glutamicum ATCC 13032
Subsystem of iCW773_fewerdemands_psilocybin - Copy (27410/group-assignment-2021-Group-13-Psilocybin-production-in-Corynebacterium-glutamicum), a genome-scale metabolic model of Corynebacterium glutamicum ATCC 13032. It holds 13 reactions and 15 genes.
The model file names no subsystems; reactions are grouped by the subsystem or pathway that their identifiers have in BiGG, VMH, KEGG or MetaCyc, so a group may be only a fragment of its pathway.

1. aspartate_Semialdehyde dehydrogenase, EC 1.2.1.11
   L_Aspartate 4_Semialdehyde + NADP+ + Phosphate <=> 4-Phospho L aspartate + H+ + NADPH  (cytosol)
   Genes: cg0307

2. aspartokinase, EC 2.7.2.4
   L_Aspartate + ATP => 4-Phospho L aspartate + ADP  (cytosol)
   Genes: cg0306

3. dihydrodipicolinate synthase
   L_Aspartate 4_Semialdehyde + Pyruvate => 2,3_Dihydrodipicolinate + 2 H2O + H+  (cytosol)
   Genes: cg2161

4. dihydrodipicolinate reductase (NADPH), EC 1.3.1.26
   2,3_Dihydrodipicolinate + H+ + NADPH => NADP+ + 2,3,4,5-Tetrahydrodipicolinate  (cytosol)
   Genes: cg2163

5. diaminopimelate dehydrogenase
   2 H+ + NADPH + Ammonium + 2,3,4,5-Tetrahydrodipicolinate => meso-2,6_Diaminoheptanedioate + NADP+  (cytosol)
   Genes: cg2900

6. diaminopimelate decarboxylase, EC 4.1.1.20
   meso-2,6_Diaminoheptanedioate + H+ => CO2 + L_Lysine  (cytosol)
   Genes: cg1334 and cg2343

7. tetrahydrodipicolinate succinylase, EC 2.3.1.117
   H2O + SuccinyL_CoA + 2,3,4,5-Tetrahydrodipicolinate => CoA + N SuccinyL 2 L amino-6-oxoheptanedioate  (cytosol)
   Genes: cg1256 and cg1259

8. succinyldiaminopimelate transaminase, EC 2.6.1.17
   L_Glutamate + N SuccinyL 2 L amino-6-oxoheptanedioate => 2-Oxoglutarate + N SuccinyL LL 2,6 Diaminoheptanedioate  (cytosol)
   Genes: cg0931

9. succinyL_diaminopimelate desuccinylase, EC 3.5.1.18
   H2O + N SuccinyL LL 2,6 Diaminoheptanedioate => LL 2,6 Diaminoheptanedioate + Succinate  (cytosol)
   Genes: cg1260

10. diaminopimelate epimerase, EC 5.1.1.7
   LL 2,6 Diaminoheptanedioate => meso-2,6_Diaminoheptanedioate  (cytosol)
   Genes: cg2129

11. homoserine dehydrogenase (NADPH), EC 1.1.1.3
   L_Aspartate 4_Semialdehyde + H+ + NADPH => L_Homoserine + NADP+  (cytosol)
   Genes: cg1337

12. homoserine kinase, EC 2.7.1.39
   ATP + L_Homoserine => ADP + H+ + O-Phospho L homoserine  (cytosol)
   Genes: cg1337 and cg1338

13. threonine synthase, EC 4.2.3.1
   H2O + O-Phospho L homoserine => Phosphate + L_Threonine  (cytosol)
   Genes: cg2437

Genes: cg0307, cg0306, cg1334, cg2343, cg2900, cg2129, cg2163, cg2161, cg1337, cg1338, cg1260, cg0931, cg1256, cg1259, cg2437